5-methoxy-6-methylbenzimidazolyl adenosylcobamide biosynthesis from adenosylcobinamide-GDP in an organism or community that the file does not name
Subsystem of output_orthofinder_from_HS (PaulineGHG/aucomana), a genome-scale metabolic model of an organism or community that the file does not name. It holds 3 reactions and 3 genes.

reaction | equation | compartment | EC | gene rule | PMID
nicotinate-nucleotide--dimethylbenzimidazole phosphoribosyltransferase | β-nicotinate D-ribonucleotide + 5-methoxy-6-methylbenzimidazole → 5-methoxy-6-methylbenzimidazole ribotide phosphate + nicotinate + H+ | cytosol | - | EC042_2229 | -
cobalamin 5'-phosphate synthase | adenosylcobinamide-GDP + 5-methoxy-6-methylbenzimidazole ribotide phosphate → Coα-[α-(5-methoxy-6-methylbenzimidazolyl)]-Coβ-adenosylcobamide 5'-phosphate + GMP + H+ | cytosol | - | EC042_2230 | -
alpha-ribazole phosphatase | Coα-[α-(5-methoxy-6-methylbenzimidazolyl)]-Coβ-adenosylcobamide 5'-phosphate + H2O → Coα-[α-(5-methoxy-6-methyl-benzimidazolyl)]-Coβ-adenosylcobamide + phosphate | cytosol | - | EC042_0673 | -

Genes: EC042_2229, EC042_2230, EC042_0673